A KEGG organism pathway
Organism: Thermus thermophilus SG0.5JP17-16 (Prokaryotes > Bacteria > Deinococcota > Thermus)
Genes are placed on KEGG's reference pathway by orthology. The organism may not use every step.

## Reaction sequence 1
1. Acetyl-[acyl-carrier protein] + Malonyl-[acyl-carrier protein] => Acetoacetyl-[acp]. Acetyl-[acyl-carrier protein] + Malonyl-[acyl-carrier protein] <=> Acetoacetyl-[acp] + CO2 + Acyl-carrier protein (R04355, EC 2.3.1.179). Catalysed by 3-oxoacyl-[acyl-carrier-protein] synthase II: Ththe16_0412.
2. Acetoacetyl-[acp] => (3R)-3-Hydroxybutanoyl-[acyl-carrier protein]. (3R)-3-Hydroxybutanoyl-[acyl-carrier protein] + NADP+ <=> Acetoacetyl-[acp] + NADPH + H+ (R04533, EC 1.1.1.100). Catalysed by 3-oxoacyl-[acyl-carrier protein] reductase: Ththe16_0414, Ththe16_0461, Ththe16_0757.
3. (3R)-3-Hydroxybutanoyl-[acyl-carrier protein] => But-2-enoyl-[acyl-carrier protein]. (3R)-3-Hydroxybutanoyl-[acyl-carrier protein] <=> But-2-enoyl-[acyl-carrier protein] + H2O (R04428, EC 4.2.1.59). Catalysed by 3-hydroxyacyl-[acyl-carrier-protein] dehydratase: Ththe16_1832.
4. But-2-enoyl-[acyl-carrier protein] => Butyryl-[acp]. Butyryl-[acp] + NAD+ <=> But-2-enoyl-[acyl-carrier protein] + NADH + H+ (R04429, EC 1.3.1.9). Catalysed by enoyl-[acyl-carrier protein] reductase I: Ththe16_0075. Alternatively: Butyryl-[acp] + NADP+ <=> But-2-enoyl-[acyl-carrier protein] + NADPH + H+ (R04430, EC 1.3.1.10). Catalysed by enoyl-[acyl-carrier protein] reductase I: Ththe16_0075.
5. Butyryl-[acp] + Malonyl-[acyl-carrier protein] => 3-Oxohexanoyl-[acp]. Butyryl-[acp] + Malonyl-[acyl-carrier protein] <=> 3-Oxohexanoyl-[acp] + CO2 + Acyl-carrier protein (R04952, EC 2.3.1.179). Catalysed by 3-oxoacyl-[acyl-carrier-protein] synthase II: Ththe16_0412.
6. 3-Oxohexanoyl-[acp] => (3R)-3-Hydroxyhexanoyl-[acyl-carrier protein]. (3R)-3-Hydroxyhexanoyl-[acyl-carrier protein] + NADP+ <=> 3-Oxohexanoyl-[acp] + NADPH + H+ (R04953, EC 1.1.1.100). Catalysed by 3-oxoacyl-[acyl-carrier protein] reductase: Ththe16_0414, Ththe16_0461, Ththe16_0757.
7. (3R)-3-Hydroxyhexanoyl-[acyl-carrier protein] => trans-Hex-2-enoyl-[acp]. (3R)-3-Hydroxyhexanoyl-[acyl-carrier protein] <=> trans-Hex-2-enoyl-[acp] + H2O (R04954, EC 4.2.1.59). Catalysed by 3-hydroxyacyl-[acyl-carrier-protein] dehydratase: Ththe16_1832.
8. trans-Hex-2-enoyl-[acp] => Hexanoyl-[acp]. Hexanoyl-[acp] + NAD+ <=> trans-Hex-2-enoyl-[acp] + NADH + H+ (R04955, EC 1.3.1.9). Catalysed by enoyl-[acyl-carrier protein] reductase I: Ththe16_0075. Alternatively: Hexanoyl-[acp] + NADP+ <=> trans-Hex-2-enoyl-[acp] + NADPH + H+ (R04956, EC 1.3.1.10). Catalysed by enoyl-[acyl-carrier protein] reductase I: Ththe16_0075.
9. Hexanoyl-[acp] + Malonyl-[acyl-carrier protein] => 3-Oxooctanoyl-[acp]. Hexanoyl-[acp] + Malonyl-[acyl-carrier protein] <=> 3-Oxooctanoyl-[acp] + CO2 + Acyl-carrier protein (R04957, EC 2.3.1.179). Catalysed by 3-oxoacyl-[acyl-carrier-protein] synthase II: Ththe16_0412.
10. 3-Oxooctanoyl-[acp] => (3R)-3-Hydroxyoctanoyl-[acyl-carrier protein]. (3R)-3-Hydroxyoctanoyl-[acyl-carrier protein] + NADP+ <=> 3-Oxooctanoyl-[acp] + NADPH + H+ (R04536, EC 1.1.1.100). Catalysed by 3-oxoacyl-[acyl-carrier protein] reductase: Ththe16_0414, Ththe16_0461, Ththe16_0757.
11. (3R)-3-Hydroxyoctanoyl-[acyl-carrier protein] => trans-Oct-2-enoyl-[acp]. (3R)-3-Hydroxyoctanoyl-[acyl-carrier protein] <=> trans-Oct-2-enoyl-[acp] + H2O (R04537, EC 4.2.1.59). Catalysed by 3-hydroxyacyl-[acyl-carrier-protein] dehydratase: Ththe16_1832.
12. trans-Oct-2-enoyl-[acp] => Octanoyl-[acp]. Octanoyl-[acp] + NAD+ <=> trans-Oct-2-enoyl-[acp] + NADH + H+ (R04958, EC 1.3.1.9). Catalysed by enoyl-[acyl-carrier protein] reductase I: Ththe16_0075. Alternatively: Octanoyl-[acp] + NADP+ <=> trans-Oct-2-enoyl-[acp] + NADPH + H+ (R04959, EC 1.3.1.10). Catalysed by enoyl-[acyl-carrier protein] reductase I: Ththe16_0075.
13. Octanoyl-[acp] + Malonyl-[acyl-carrier protein] => 3-Oxodecanoyl-[acp]. Octanoyl-[acp] + Malonyl-[acyl-carrier protein] <=> 3-Oxodecanoyl-[acp] + CO2 + Acyl-carrier protein (R04960, EC 2.3.1.179). Catalysed by 3-oxoacyl-[acyl-carrier-protein] synthase II: Ththe16_0412.
14. 3-Oxodecanoyl-[acp] => (3R)-3-Hydroxydecanoyl-[acyl-carrier protein]. (3R)-3-Hydroxydecanoyl-[acyl-carrier protein] + NADP+ <=> 3-Oxodecanoyl-[acp] + NADPH (R04534, EC 1.1.1.100). Catalysed by 3-oxoacyl-[acyl-carrier protein] reductase: Ththe16_0414, Ththe16_0461, Ththe16_0757.
15. (3R)-3-Hydroxydecanoyl-[acyl-carrier protein] => trans-Dec-2-enoyl-[acp]. (3R)-3-Hydroxydecanoyl-[acyl-carrier protein] <=> trans-Dec-2-enoyl-[acp] + H2O (R04535, EC 4.2.1.59). Catalysed by 3-hydroxyacyl-[acyl-carrier-protein] dehydratase: Ththe16_1832.
16. trans-Dec-2-enoyl-[acp] => Decanoyl-[acp]. Decanoyl-[acp] + NAD+ <=> trans-Dec-2-enoyl-[acp] + NADH + H+ (R04961, EC 1.3.1.9). Catalysed by enoyl-[acyl-carrier protein] reductase I: Ththe16_0075. Alternatively: Decanoyl-[acp] + NADP+ <=> trans-Dec-2-enoyl-[acp] + NADPH + H+ (R04962, EC 1.3.1.10). Catalysed by enoyl-[acyl-carrier protein] reductase I: Ththe16_0075.
17. Decanoyl-[acp] + Malonyl-[acyl-carrier protein] => 3-Oxododecanoyl-[acp]. Decanoyl-[acp] + Malonyl-[acyl-carrier protein] <=> 3-Oxododecanoyl-[acp] + CO2 + Acyl-carrier protein (R04963, EC 2.3.1.179). Catalysed by 3-oxoacyl-[acyl-carrier-protein] synthase II: Ththe16_0412.
18. 3-Oxododecanoyl-[acp] => (3R)-3-Hydroxydodecanoyl-[acyl-carrier protein]. (3R)-3-Hydroxydodecanoyl-[acyl-carrier protein] + NADP+ <=> 3-Oxododecanoyl-[acp] + NADPH + H+ (R04964, EC 1.1.1.100). Catalysed by 3-oxoacyl-[acyl-carrier protein] reductase: Ththe16_0414, Ththe16_0461, Ththe16_0757.
19. (3R)-3-Hydroxydodecanoyl-[acyl-carrier protein] => trans-Dodec-2-enoyl-[acp]. (3R)-3-Hydroxydodecanoyl-[acyl-carrier protein] <=> trans-Dodec-2-enoyl-[acp] + H2O (R04965, EC 4.2.1.59). Catalysed by 3-hydroxyacyl-[acyl-carrier-protein] dehydratase: Ththe16_1832.
20. trans-Dodec-2-enoyl-[acp] => Dodecanoyl-[acyl-carrier protein]. Dodecanoyl-[acyl-carrier protein] + NAD+ <=> trans-Dodec-2-enoyl-[acp] + NADH + H+ (R04724, EC 1.3.1.9). Catalysed by enoyl-[acyl-carrier protein] reductase I: Ththe16_0075. Alternatively: Dodecanoyl-[acyl-carrier protein] + NADP+ <=> trans-Dodec-2-enoyl-[acp] + NADPH + H+ (R04725, EC 1.3.1.10). Catalysed by enoyl-[acyl-carrier protein] reductase I: Ththe16_0075.
21. Dodecanoyl-[acyl-carrier protein] + Malonyl-[acyl-carrier protein] => 3-Oxotetradecanoyl-[acp]. Dodecanoyl-[acyl-carrier protein] + Malonyl-[acyl-carrier protein] <=> 3-Oxotetradecanoyl-[acp] + CO2 + Acyl-carrier protein (R04726, EC 2.3.1.179). Catalysed by 3-oxoacyl-[acyl-carrier-protein] synthase II: Ththe16_0412.
22. 3-Oxotetradecanoyl-[acp] => (3R)-3-Hydroxytetradecanoyl-[acyl-carrier protein]. (3R)-3-Hydroxytetradecanoyl-[acyl-carrier protein] + NADP+ <=> 3-Oxotetradecanoyl-[acp] + NADPH + H+ (R04566, EC 1.1.1.100). Catalysed by 3-oxoacyl-[acyl-carrier protein] reductase: Ththe16_0414, Ththe16_0461, Ththe16_0757.
23. (3R)-3-Hydroxytetradecanoyl-[acyl-carrier protein] => trans-Tetradec-2-enoyl-[acp]. (3R)-3-Hydroxytetradecanoyl-[acyl-carrier protein] <=> trans-Tetradec-2-enoyl-[acp] + H2O (R04568, EC 4.2.1.59). Catalysed by 3-hydroxyacyl-[acyl-carrier-protein] dehydratase: Ththe16_1832.
24. trans-Tetradec-2-enoyl-[acp] => Tetradecanoyl-[acp]. Tetradecanoyl-[acp] + NAD+ <=> trans-Tetradec-2-enoyl-[acp] + NADH + H+ (R04966, EC 1.3.1.9). Catalysed by enoyl-[acyl-carrier protein] reductase I: Ththe16_0075. Alternatively: Tetradecanoyl-[acp] + NADP+ <=> trans-Tetradec-2-enoyl-[acp] + NADPH + H+ (R04967, EC 1.3.1.10). Catalysed by enoyl-[acyl-carrier protein] reductase I: Ththe16_0075.
25. Tetradecanoyl-[acp] + Malonyl-[acyl-carrier protein] => 3-Oxohexadecanoyl-[acp]. Tetradecanoyl-[acp] + Malonyl-[acyl-carrier protein] <=> 3-Oxohexadecanoyl-[acp] + CO2 + Acyl-carrier protein (R04968, EC 2.3.1.179). Catalysed by 3-oxoacyl-[acyl-carrier-protein] synthase II: Ththe16_0412.
26. 3-Oxohexadecanoyl-[acp] => (3R)-3-Hydroxypalmitoyl-[acyl-carrier protein]. (3R)-3-Hydroxypalmitoyl-[acyl-carrier protein] + NADP+ <=> 3-Oxohexadecanoyl-[acp] + NADPH + H+ (R04543, EC 1.1.1.100). Catalysed by 3-oxoacyl-[acyl-carrier protein] reductase: Ththe16_0414, Ththe16_0461, Ththe16_0757.
27. (3R)-3-Hydroxypalmitoyl-[acyl-carrier protein] => trans-Hexadec-2-enoyl-[acp]. (3R)-3-Hydroxypalmitoyl-[acyl-carrier protein] <=> trans-Hexadec-2-enoyl-[acp] + H2O (R04544, EC 4.2.1.59). Catalysed by 3-hydroxyacyl-[acyl-carrier-protein] dehydratase: Ththe16_1832.
28. trans-Hexadec-2-enoyl-[acp] => Hexadecanoyl-[acp]. Hexadecanoyl-[acp] + NAD+ <=> trans-Hexadec-2-enoyl-[acp] + NADH + H+ (R04969, EC 1.3.1.9). Catalysed by enoyl-[acyl-carrier protein] reductase I: Ththe16_0075. Alternatively: Hexadecanoyl-[acp] + NADP+ <=> trans-Hexadec-2-enoyl-[acp] + NADPH + H+ (R04970, EC 1.3.1.10). Catalysed by enoyl-[acyl-carrier protein] reductase I: Ththe16_0075.

## Reaction sequence 2 (genes listed for only part of it)
1. Acetyl-CoA => Malonyl-CoA. ATP + Acetyl-CoA + HCO3- <=> ADP + Orthophosphate + Malonyl-CoA (R00742, EC 6.4.1.2). Catalysed by acetyl-CoA carboxylase, biotin carboxylase subunit: Ththe16_1132; acetyl-CoA carboxylase carboxyl transferase subunit alpha: Ththe16_1784; acetyl-CoA carboxylase carboxyl transferase subunit beta: Ththe16_1785; acetyl-CoA carboxylase biotin carboxyl carrier protein: Ththe16_1133.
2. Malonyl-CoA => Malonyl-[acyl-carrier protein]. Malonyl-CoA + Acyl-carrier protein <=> CoA + Malonyl-[acyl-carrier protein] (R01626, EC 2.3.1.39). Catalysed by [acyl-carrier-protein] S-malonyltransferase: Ththe16_0415.
3. From the substrate of step 1: Acetyl-CoA => Acetyl-[acyl-carrier protein]. Reaction R01624. No gene is listed for this step.
4. Acetyl-[acyl-carrier protein] + Malonyl-[acyl-carrier protein] => Acetoacetyl-[acp]. Reaction R04355 (Ththe16_0412), as in step 1 of reaction sequence 1.
* Alternative to steps 3-4: Acetyl-CoA + Malonyl-[acyl-carrier protein] => Acetoacetyl-[acp]. Acetyl-CoA + Malonyl-[acyl-carrier protein] <=> Acetoacetyl-[acp] + CoA + CO2 (R10707, EC 2.3.1.180). Catalysed by 3-oxoacyl-[acyl-carrier-protein] synthase III: Ththe16_0416, Ththe16_0704.

## Reaction sequence 3 (genes listed for only part of it)
1. Palmitoyl-CoA => trans-Hexadec-2-enoyl-CoA. Palmitoyl-CoA + FAD <=> trans-Hexadec-2-enoyl-CoA + FADH2 (R01279, EC 1.3.8.7). Catalysed by acyl-CoA dehydrogenase: Ththe16_1154.
2. trans-Hexadec-2-enoyl-CoA <=> (S)-3-Hydroxyhexadecanoyl-CoA. Reaction R04738. No gene is listed for this step.
3. (S)-3-Hydroxyhexadecanoyl-CoA <=> 3-Oxopalmitoyl-CoA. (S)-3-Hydroxyhexadecanoyl-CoA + NAD+ <=> 3-Oxopalmitoyl-CoA + NADH + H+ (R04737, EC 1.1.1.35). Catalysed by 3-hydroxyacyl-CoA dehydrogenase: Ththe16_0891.
4. 3-Oxopalmitoyl-CoA <=> Tetradecanoyl-CoA + Acetyl-CoA. Tetradecanoyl-CoA + Acetyl-CoA <=> CoA + 3-Oxopalmitoyl-CoA (R03991, EC 2.3.1.16). Catalysed by acetyl-CoA acyltransferase: Ththe16_0691, Ththe16_0892.
5. Tetradecanoyl-CoA => trans-Tetradec-2-enoyl-CoA. Tetradecanoyl-CoA + FAD <=> trans-Tetradec-2-enoyl-CoA + FADH2 (R03990, EC 1.3.8.7). Catalysed by acyl-CoA dehydrogenase: Ththe16_1154.
6. trans-Tetradec-2-enoyl-CoA <=> (S)-3-Hydroxytetradecanoyl-CoA. Reaction R04740. No gene is listed for this step.
7. (S)-3-Hydroxytetradecanoyl-CoA <=> 3-Oxotetradecanoyl-CoA. (S)-3-Hydroxytetradecanoyl-CoA + NAD+ <=> 3-Oxotetradecanoyl-CoA + NADH (R04739, EC 1.1.1.35). Catalysed by 3-hydroxyacyl-CoA dehydrogenase: Ththe16_0891.
8. 3-Oxotetradecanoyl-CoA <=> Lauroyl-CoA + Acetyl-CoA. Lauroyl-CoA + Acetyl-CoA <=> CoA + 3-Oxotetradecanoyl-CoA (R03858, EC 2.3.1.16). Catalysed by acetyl-CoA acyltransferase: Ththe16_0691, Ththe16_0892.
9. Lauroyl-CoA => 2-trans-Dodecenoyl-CoA. Lauroyl-CoA + FAD <=> 2-trans-Dodecenoyl-CoA + FADH2 (R03857, EC 1.3.8.7). Catalysed by acyl-CoA dehydrogenase: Ththe16_1154.
10. 2-trans-Dodecenoyl-CoA <=> (S)-3-Hydroxydodecanoyl-CoA. Reaction R04170. No gene is listed for this step.
11. (S)-3-Hydroxydodecanoyl-CoA <=> 3-Oxododecanoyl-CoA. (S)-3-Hydroxydodecanoyl-CoA + NAD+ <=> 3-Oxododecanoyl-CoA + NADH + H+ (R04741, EC 1.1.1.35). Catalysed by 3-hydroxyacyl-CoA dehydrogenase: Ththe16_0891.
12. 3-Oxododecanoyl-CoA <=> Decanoyl-CoA + Acetyl-CoA. Decanoyl-CoA + Acetyl-CoA <=> CoA + 3-Oxododecanoyl-CoA (R04742, EC 2.3.1.16). Catalysed by acetyl-CoA acyltransferase: Ththe16_0691, Ththe16_0892.
13. Decanoyl-CoA => trans-Dec-2-enoyl-CoA. Decanoyl-CoA + FAD <=> trans-Dec-2-enoyl-CoA + FADH2 (R04754, EC 1.3.8.7). Catalysed by acyl-CoA dehydrogenase: Ththe16_1154.
14. trans-Dec-2-enoyl-CoA <=> (S)-Hydroxydecanoyl-CoA. Reaction R04744. No gene is listed for this step.
15. (S)-Hydroxydecanoyl-CoA <=> 3-Oxodecanoyl-CoA. (S)-Hydroxydecanoyl-CoA + NAD+ <=> 3-Oxodecanoyl-CoA + NADH + H+ (R04743, EC 1.1.1.35). Catalysed by 3-hydroxyacyl-CoA dehydrogenase: Ththe16_0891.
16. 3-Oxodecanoyl-CoA <=> Octanoyl-CoA + Acetyl-CoA. Octanoyl-CoA + Acetyl-CoA <=> CoA + 3-Oxodecanoyl-CoA (R03778, EC 2.3.1.16). Catalysed by acetyl-CoA acyltransferase: Ththe16_0691, Ththe16_0892.
17. Octanoyl-CoA => trans-Oct-2-enoyl-CoA. Octanoyl-CoA + FAD <=> trans-Oct-2-enoyl-CoA + FADH2 (R03777, EC 1.3.8.7). Catalysed by acyl-CoA dehydrogenase: Ththe16_1154.
18. trans-Oct-2-enoyl-CoA <=> (S)-3-Hydroxyoctanoyl-CoA. Reaction R04746. No gene is listed for this step.
19. (S)-3-Hydroxyoctanoyl-CoA <=> 3-Oxooctanoyl-CoA. (S)-3-Hydroxyoctanoyl-CoA + NAD+ <=> 3-Oxooctanoyl-CoA + NADH + H+ (R04745, EC 1.1.1.35). Catalysed by 3-hydroxyacyl-CoA dehydrogenase: Ththe16_0891.
20. 3-Oxooctanoyl-CoA <=> Hexanoyl-CoA + Acetyl-CoA. Hexanoyl-CoA + Acetyl-CoA <=> CoA + 3-Oxooctanoyl-CoA (R04747, EC 2.3.1.16). Catalysed by acetyl-CoA acyltransferase: Ththe16_0691, Ththe16_0892.
21. Hexanoyl-CoA => trans-Hex-2-enoyl-CoA. Hexanoyl-CoA + FAD <=> trans-Hex-2-enoyl-CoA + FADH2 (R04751, EC 1.3.8.7). Catalysed by acyl-CoA dehydrogenase: Ththe16_1154.
22. trans-Hex-2-enoyl-CoA <=> (S)-Hydroxyhexanoyl-CoA. Reaction R04749. No gene is listed for this step.
23. (S)-Hydroxyhexanoyl-CoA <=> 3-Oxohexanoyl-CoA. (S)-Hydroxyhexanoyl-CoA + NAD+ <=> 3-Oxohexanoyl-CoA + NADH + H+ (R04748, EC 1.1.1.35). Catalysed by 3-hydroxyacyl-CoA dehydrogenase: Ththe16_0891.
24. 3-Oxohexanoyl-CoA <=> Butanoyl-CoA + Acetyl-CoA. Acetyl-CoA + Butanoyl-CoA <=> CoA + 3-Oxohexanoyl-CoA (R01177, EC 2.3.1.16, 2.3.1.9). Catalysed by acetyl-CoA C-acetyltransferase: Ththe16_0559; acetyl-CoA acyltransferase: Ththe16_0691, Ththe16_0892.
25. Butanoyl-CoA <=> Crotonoyl-CoA. Butanoyl-CoA + FAD <=> FADH2 + Crotonoyl-CoA (R01175, EC 1.3.8.7). Catalysed by acyl-CoA dehydrogenase: Ththe16_1154.
26. Crotonoyl-CoA <=> (S)-3-Hydroxybutanoyl-CoA. Reaction R03026. No gene is listed for this step.
27. (S)-3-Hydroxybutanoyl-CoA <=> Acetoacetyl-CoA. (S)-3-Hydroxybutanoyl-CoA + NAD+ <=> Acetoacetyl-CoA + NADH + H+ (R01975, EC 1.1.1.35). Catalysed by 3-hydroxyacyl-CoA dehydrogenase: Ththe16_0891.
28. Acetoacetyl-CoA <=> Acetyl-CoA. 2 Acetyl-CoA <=> CoA + Acetoacetyl-CoA (R00238, EC 2.3.1.16, 2.3.1.9). Catalysed by acetyl-CoA C-acetyltransferase: Ththe16_0559; acetyl-CoA acyltransferase: Ththe16_0691, Ththe16_0892.

## Further reactions
* Hexadecanoic acid => Palmitoyl-CoA. ATP + Hexadecanoic acid + CoA <=> AMP + Palmitoyl-CoA + Diphosphate (R01280, EC 6.2.1.3). Catalysed by long-chain-fatty-acid---CoA ligase: Ththe16_0448, Ththe16_1441, Ththe16_1475.
* Hexadecanoyl-[acp] => 3-Oxostearoyl-[acp]. Hexadecanoyl-[acp] + Malonyl-[acyl-carrier protein] <=> 3-Oxostearoyl-[acp] + Acyl-carrier protein + CO2 (R07762, EC 2.3.1.179). Catalysed by 3-oxoacyl-[acyl-carrier-protein] synthase II: Ththe16_0412.
* 3-Oxostearoyl-[acp] => (3R)-3-Hydroxyoctadecanoyl-[acyl-carrier protein]. 3-Oxostearoyl-[acp] + NADPH + H+ <=> (3R)-3-Hydroxyoctadecanoyl-[acyl-carrier protein] + NADP+ (R07763, EC 1.1.1.100). Catalysed by 3-oxoacyl-[acyl-carrier protein] reductase: Ththe16_0414, Ththe16_0461, Ththe16_0757.
* (3R)-3-Hydroxyoctadecanoyl-[acyl-carrier protein] => (2E)-Octadecenoyl-[acp]. (3R)-3-Hydroxyoctadecanoyl-[acyl-carrier protein] <=> (2E)-Octadecenoyl-[acp] + H2O (R07764, EC 2.3.1.-, 4.2.1.-). Catalysed by 3-hydroxyacyl-[acyl-carrier-protein] dehydratase: Ththe16_1832.
* (2E)-Octadecenoyl-[acp] => Octadecanoyl-[acyl-carrier protein]. (2E)-Octadecenoyl-[acp] + NADH + H+ <=> Octadecanoyl-[acyl-carrier protein] + NAD+ (R07765, EC 1.3.1.9). Catalysed by enoyl-[acyl-carrier protein] reductase I: Ththe16_0075.

Name of this pathway: Fatty acid metabolism - Thermus thermophilus SG0.5JP17-16
KEGG pathway tts01212
Class: Pathway map

## Modules complete in this genome
* beta-Oxidation, acyl-CoA synthesis (M00086)
* Fatty acid biosynthesis, initiation (M00082)
* Fatty acid biosynthesis, elongation (M00083)
